Amino sugar and nucleotide sugar metabolism in Clostridium acetobutylicum EA 2018
Subsystem of Clostridium_acetobutylicum_EA_2018_SEED_model (marcelo-nd/bacarena_DF), a genome-scale metabolic model of Clostridium acetobutylicum EA 2018. It holds 16 reactions and 19 genes.
The model file names no subsystems; reactions are grouped by the subsystem or pathway that their identifiers have in BiGG, VMH, KEGG or MetaCyc, so a group may be only a fragment of its pathway.

1. CDP-3,6-dideoxy-D-glucose 2-epimerase, EC 5.1.3.10
   CDPparatose ⇌ CDPtyvelose  (cytosol_0)
   Genes: fig|863638.3.peg.3099 or fig|863638.3.peg.2909

2. N-Acetyl-D-glucosamine 1-phosphate 1,6-phosphomutase, EC 5.4.2.3
   N-Acetyl-D-glucosamine 6-phosphate ⇌ N-Acetyl-D-glucosamine1-phosphate  (cytosol_0)
   Genes: fig|863638.3.peg.2114

3. UTP:N-acetyl-alpha-D-glucosamine-1-phosphate uridylyltransferase, EC 2.7.7.23
   UTP + N-Acetyl-D-glucosamine1-phosphate ⇌ PPi + UDP-N-acetylglucosamine  (cytosol_0)
   Genes: (fig|863638.3.peg.3257 and fig|863638.3.peg.3257) or fig|863638.3.peg.2282

4. UDP-N-acetyl-D-glucosamine 2-epimerase, EC 3.2.1.183, 5.1.3.14
   H2O + UDP-N-acetylglucosamine → UDP + N-Acetyl-D-mannosamine  (cytosol_0)
   Genes: fig|863638.3.peg.3099 or fig|863638.3.peg.2909

5. phosphoenolpyruvate N acetyl D mannosamine C 1 carboxyvinyltransferase phosphate hydrolysing 2 carboxy 2 oxoethyl forming, EC 2.5.1.56, 4.1.3.19
   H2O + Phosphoenolpyruvate + N-Acetyl-D-mannosamine → Phosphate + Neu5Ac  (cytosol_0)
   Genes: fig|863638.3.peg.2232

6. ATP:N-acyl-D-mannosamine 6-phosphotransferase, EC 2.7.1.60
   ATP + N-Acetyl-D-mannosamine ⇌ ADP + H+ + N-Acetylmannosamine 6-phosphate  (cytosol_0)
   Genes: fig|863638.3.peg.1124

7. UDP-N-acetyl-D-glucosamine 4-epimerase, EC 5.1.3.2, 5.1.3.7
   UDP-N-acetylglucosamine ⇌ UDP-N-acetyl-D-galactosamine  (cytosol_0)
   Genes: fig|863638.3.peg.1471 or fig|863638.3.peg.2374 or fig|863638.3.peg.759 or fig|863638.3.peg.2996

8. UDP-N-acetyl-D-glucosamine 2-epimerase, EC 5.1.3.14
   UDP-N-acetylglucosamine ⇌ UDP-N-acetyl-D-mannosamine  (cytosol_0)
   Genes: fig|863638.3.peg.2909 or fig|863638.3.peg.3099

9. Phosphoenolpyruvate UDP N acetyl D glucosamine 1 carboxyvinyl transferase, EC 2.5.1.7
   UDP-N-acetylglucosamine + Phosphoenolpyruvate ⇌ Phosphate + UDP-N-acetylglucosamine enolpyruvate  (cytosol_0)
   Genes: fig|863638.3.peg.2897 or fig|863638.3.peg.3581

10. UDP-N-acetylmuramate:NADP+ oxidoreductase, EC 1.1.1.158, 1.3.1.98
   NADP + UDP-MurNAc ⇌ NADPH + H+ + UDP-N-acetylglucosamine enolpyruvate  (cytosol_0)
   Genes: fig|863638.3.peg.534

11. N-Acetyl-D-glucosamine-6-phosphate amidohydrolase, EC 3.5.1.25
   H2O + N-Acetyl-D-glucosamine 6-phosphate ⇌ Acetate + D-Glucosamine phosphate  (cytosol_0)
   Genes: fig|863638.3.peg.200

12. D glucosamine 6 phosphate aminohydrolase ketol isomerizing, EC 3.5.99.6
   H2O + D-Glucosamine phosphate → NH3 + D-fructose-6-phosphate  (cytosol_0)
   Genes: fig|863638.3.peg.199

13. D-Glucosamine 1-phosphate 1,6-phosphomutase, EC 5.4.2.10
   D-Glucosamine1-phosphate ⇌ D-Glucosamine phosphate  (cytosol_0)
   Genes: fig|863638.3.peg.508

14. UDP glucose 4 6 hydro lyase UDP 4 dehydro 6 deoxy D glucose forming, EC 4.2.1.76
   UDP-glucose ⇌ H2O + UDP-4-oxo-6-deoxy-D-glucose  (cytosol_0)
   Genes: fig|863638.3.peg.1373

15. Acetyl-CoA:D-glucosamine-1-phosphate N-acetyltransferase, EC 2.3.1.157
   Acetyl-CoA + D-Glucosamine1-phosphate → CoA + H+ + N-Acetyl-D-glucosamine1-phosphate  (cytosol_0)
   Genes: fig|863638.3.peg.3257 and fig|863638.3.peg.3257

16. ATP:D-galacturonate 1-phosphotransferase, EC 2.7.1.44
   ATP + D-Galacturonate ⇌ ADP + H+ + D-Galacturonate 1-phosphate  (cytosol_0)
   Genes: fig|863638.3.peg.700

Genes: fig|863638.3.peg.3099, fig|863638.3.peg.2909, fig|863638.3.peg.1471, fig|863638.3.peg.2374, fig|863638.3.peg.759, fig|863638.3.peg.2996, fig|863638.3.peg.2114, fig|863638.3.peg.200, fig|863638.3.peg.2232, fig|863638.3.peg.1124, fig|863638.3.peg.199, fig|863638.3.peg.1373, fig|863638.3.peg.534, fig|863638.3.peg.2897, fig|863638.3.peg.3581, fig|863638.3.peg.3257, fig|863638.3.peg.700, fig|863638.3.peg.508, fig|863638.3.peg.2282